One subsystem of KBase model GCF_001431725.1, a genome-scale metabolic model of Halomonas huangheensis: 8 reactions and 7 genes.
The model file names no subsystems; reactions are grouped by the subsystem or pathway that their identifiers have in BiGG, VMH, KEGG or MetaCyc, so a group may be only a fragment of its pathway.

1. 5-methyltetrahydrofolate:NADP+ oxidoreductase, EC 1.5.1.20
   NADP + 5-Methyltetrahydrofolate <-> NADPH + H+ + 5-10-Methylenetetrahydrofolate  (cytosol)
   Genes: AR456_RS18420 and AR456_RS01465

2. 5,10-methylenetetrahydrofolate:NADP+ oxidoreductase, EC 1.5.1.5
   NADP + 5-10-Methylenetetrahydrofolate <-> NADPH + 5-10-Methenyltetrahydrofolate  (cytosol)
   Genes: AR456_RS09445

3. 5,10-Methenyltetrahydrofolate 5-hydrolase(decyclizing), EC 3.5.4.9
   H2O + 5-10-Methenyltetrahydrofolate <-> H+ + 10-Formyltetrahydrofolate  (cytosol)
   Genes: AR456_RS18445 or AR456_RS09445

4. Formate:tetrahydrofolate ligase (ADP-forming), EC 6.3.4.3
   ATP + Formate + Tetrahydrofolate <-> ADP + Phosphate + 10-Formyltetrahydrofolate  (cytosol)
   Genes: AR456_RS18445

5. 5-methyltetrahydrofolate:NAD+ oxidoreductase, EC 1.5.1.20
   NAD + 5-Methyltetrahydrofolate <-> NADH + H+ + 5-10-Methylenetetrahydrofolate  (cytosol)
   Genes: AR456_RS18420 and AR456_RS01465

6. 5-Formyltetrahydrofolate cyclo-ligase (ADP-forming), EC 6.3.3.2
   ATP + 5-Formyltetrahydrofolate -> ADP + Phosphate + 5-10-Methenyltetrahydrofolate  (cytosol)
   Genes: AR456_RS00125

7. 5,6,7,8-Tetrahydrofolate:NADP+ oxidoreductase, EC 1.5.1.3
   NADP + Tetrahydrofolate <-> NADPH + H+ + Dihydrofolate  (cytosol)
   Genes: AR456_RS02925 or AR456_RS04895

8. Dihydrofolate:NADP+ oxidoreductase, EC 1.5.1.3
   NADP + Dihydrofolate <-> NADPH + H+ + Folate  (cytosol)
   Genes: AR456_RS02925 or AR456_RS04895

Subsystem: One carbon pool by folate